Vitamin B6 metabolism in Enterococcus faecalis CH136
Subsystem of AGORA2 Enterococcus faecalis CH136, a genome-scale metabolic model of Enterococcus faecalis CH136, version 2.01. It holds 3 reactions and 5 genes.

- Water + O-Phospho-4-hydroxy-L-threonine => 4-Hydroxy-L-threonine + hydrogenphosphate in the cytosol. 4-Hydroxy-L-threonine synthase (EC 4.2.3.1), encoded by UME_RS15080.
- 4-Phospho-D-erythronate + Nicotinamide adenine dinucleotide <=> proton + Nicotinamide adenine dinucleotide - reduced + 2-Oxo-3-hydroxy-4-phosphobutanoate in the cytosol. Erythronate 4-phosphate (4per) dehydrogenase (EC 1.1.1.290), encoded by 1158661.3.2658_4.peg or 1158661.3.2923_4.peg.
- ATP + Pyridoxal => ADP + proton + Pyridoxal 5-phosphate in the cytosol. Pyridoxal Kinase (EC 2.7.1.35), encoded by 1158661.3.1811_12.peg or 1158661.3.221_12.peg.